fatty acid synthesis in an organism or community that the file does not name
Subsystem of Model Exported from COBRA Toolbox (emilpaulitz/PCM), a genome-scale metabolic model of an organism or community that the file does not name. It holds 42 reactions and 63 genes.

reaction | equation | compartment | EC | gene rule | PMID
ACoAC_h: A-CoA carboxylase | Adenosine 5-triphosphate + [FA0705] CoA 2:0 [Acetyl coenzyme A] + Bicarbonate -> Adenosine 5-diphosphate + Orthophosphate + H+, proton + [FA0705] CoA 3:1;O2 [Malonyl-Coenzyme A] | chloroplast | 6.4.1.2 | (AtCg00500 and At2g38040 and At5g15530 and (lcl_NW_015845039.1_prot_XP_016509191.1_22145 or lcl_NW_015935087.1_prot_XP_016481018.1_72398 or lcl_NW_015935087.1_prot_XP_016481019.1_72399)) or (AtCg00500 and At2g38040 and At5g16390 and (lcl_NW_015845039.1_prot_XP_016509191.1_22145 or lcl_NW_015935087.1_prot_XP_016481018.1_72398 or lcl_NW_015935087.1_prot_XP_016481019.1_72399)) | -
ENR_NADH_h1: enoyl-(acyl carrier protein) reductase | NADH + H+, proton + [FA0706] 4:1(2E)-acp [But-2-enoyl-(acyl-carrier-protein)] -> NAD+ + [FA0706] 4:0-acp [Butyryl-(acyl-carrier-protein)] | chloroplast | 1.3.1.9 | LOC107777990 or LOC107779625 or LOC107781379 or LOC107798520 or LOC107809441 or lcl_NW_015797144.1_prot_XP_016453655.1_4736 or lcl_NW_015889332.1_prot_XP_016444017.1_39123 or lcl_NW_015889332.1_prot_XP_016444018.1_39124 or lcl_NW_015889332.1_prot_XP_016444019.1_39125 or lcl_NW_015907422.1_prot_XP_016457557.1_51269 or lcl_NW_015929779.1_prot_XP_016477011.1_68789 or lcl_NW_015929779.1_prot_XP_016477012.1_68790 | -
KASI_h1: ketoacyl-(ACP) synthase I | H+, proton + Malonyl-acyl-carrier-protein + [FA0706] 4:0-acp [Butyryl-(acyl-carrier-protein)] -> CO2, carbon dioxide + holo-[acyl-carrier-protein] + [FA0706] 6:1;O-acp [3-Oxohexanoyl-(acyl-carrier-protein)] | chloroplast | 2.3.1.41 | LOC107763810 or LOC107767494 or LOC107775757 or LOC107784232 or LOC107785228 or LOC107803192 or LOC107822012 or lcl_NW_015798529.1_prot_XP_016460801.1_5387 or lcl_NW_015881483.1_prot_XP_016437790.1_33517 or lcl_NW_015901001.1_prot_XP_016451014.1_45409 or lcl_NW_015936870.1_prot_XP_016482312.1_73549 | 21081696
R01626: malonyl-CoA:[acyl-carrier-protein] S-malonyltransferase | [FA0705] CoA 3:1;O2 [Malonyl-Coenzyme A] + holo-[acyl-carrier-protein] <-> CoA + Malonyl-acyl-carrier-protein | chloroplast | 2.3.1.39, 2.3.1.85, 2.3.1.86, 2.3.1.- | lcl_NW_015787593.1_prot_XP_016504610.1_184 or lcl_NW_015794020.1_prot_XP_016436522.1_3150 | -
KASI_h2: ketoacyl-(ACP) synthase I | H+, proton + Malonyl-acyl-carrier-protein + [FA0706] 6:0-acp [Hexanoyl-(acyl-carrier-protein)] -> CO2, carbon dioxide + holo-[acyl-carrier-protein] + [FA0706] 8:1;O-acp [3-Oxooctanoyl-(acyl-carrier-protein)] | chloroplast | 2.3.1.41 | LOC107763810 or LOC107767494 or LOC107775757 or LOC107784232 or LOC107785228 or LOC107803192 or LOC107822012 or lcl_NW_015798529.1_prot_XP_016460801.1_5387 or lcl_NW_015881483.1_prot_XP_016437790.1_33517 or lcl_NW_015901001.1_prot_XP_016451014.1_45409 or lcl_NW_015936870.1_prot_XP_016482312.1_73549 | 21081696
R04355: Acyl-[acyl-carrier-protein]:malonyl-[acyl-carrier-protein] C-acyltransferase (decarboxylating) | H+, proton + Malonyl-acyl-carrier-protein + Acetyl-[acyl-carrier protein] <-> CO2, carbon dioxide + holo-[acyl-carrier-protein] + [FA0706] 4:0-acp [Acetoacetyl-(acyl-carrier-protein)] | chloroplast | 2.3.1.41 | LOC107763810 or LOC107767494 or LOC107775757 or LOC107784232 or LOC107785228 or LOC107803192 or LOC107822012 or lcl_NW_015787581.1_prot_XP_016504023.1_177 or lcl_NW_015798529.1_prot_XP_016460801.1_5387 or lcl_NW_015810221.1_prot_XP_016496110.1_10366 or lcl_NW_015881483.1_prot_XP_016437790.1_33517 or lcl_NW_015883013.1_prot_XP_016438349.1_34019 or lcl_NW_015901001.1_prot_XP_016451014.1_45409 or lcl_NW_015911986.1_prot_XP_016461964.1_55237 or lcl_NW_015936870.1_prot_XP_016482312.1_73549 | -
KAR_h1: 3-oxoacyl-(acyl-carrier-protein) reductase | NADPH + H+, proton + [FA0706] 4:0-acp [Acetoacetyl-(acyl-carrier-protein)] -> NADP+ + [FA0706] 4:0;3OH-acp [(3R)-3-Hydroxybutanoyl-(acyl-carrier-protein)] | chloroplast | 1.1.1.100 | LOC107761555 or LOC107770582 or LOC107787149 or LOC107805249 | -
HAD_h1: 3-hydroxyacyl-(acyl-carrier-protein) dehydratase | [FA0706] 4:0;3OH-acp [(3R)-3-Hydroxybutanoyl-(acyl-carrier-protein)] -> H2O, water + [FA0706] 4:1(2E)-acp [But-2-enoyl-(acyl-carrier-protein)] | chloroplast | 4.2.1.59 | LOC107792048 or LOC107805007 or LOC107829909 or LOC107830509 or lcl_NW_015857871.1_prot_XP_016513582.1_26109 | 19101548
R08158: decanoyl-[acyl-carrier protein] hydrolase | H2O, water + [FA0706] 10:0-acp [Decanoyl-(acyl-carrier-protein)] <-> H+, proton + holo-[acyl-carrier-protein] + Decanoic acid | chloroplast | 3.1.2.21 | LOC107789402 or LOC107816769 | -
ENR_NADH_h2: enoyl-(acyl carrier protein) reductase | NADH + H+, proton + [FA0706] 6:1(2E)-acp [trans-Hex-2-enoyl-(acyl-carrier-protein)] -> NAD+ + [FA0706] 6:0-acp [Hexanoyl-(acyl-carrier-protein)] | chloroplast | 1.3.1.9 | LOC107777990 or LOC107779625 or LOC107781379 or LOC107798520 or LOC107809441 or lcl_NW_015797144.1_prot_XP_016453655.1_4736 or lcl_NW_015889332.1_prot_XP_016444017.1_39123 or lcl_NW_015889332.1_prot_XP_016444018.1_39124 or lcl_NW_015889332.1_prot_XP_016444019.1_39125 or lcl_NW_015907422.1_prot_XP_016457557.1_51269 or lcl_NW_015929779.1_prot_XP_016477011.1_68789 or lcl_NW_015929779.1_prot_XP_016477012.1_68790 | -
ENR_NADH_h3: enoyl-(acyl carrier protein) reductase | NADH + H+, proton + [FA0706] 8:1(2E)-acp [trans-Oct-2-enoyl-(acyl-carrier-protein)] -> NAD+ + [FA0706] 8:0-acp [Octanoyl-(acyl-carrier-protein)] | chloroplast | 1.3.1.9 | LOC107777990 or LOC107779625 or LOC107781379 or LOC107798520 or LOC107809441 or lcl_NW_015797144.1_prot_XP_016453655.1_4736 or lcl_NW_015889332.1_prot_XP_016444017.1_39123 or lcl_NW_015889332.1_prot_XP_016444018.1_39124 or lcl_NW_015889332.1_prot_XP_016444019.1_39125 or lcl_NW_015907422.1_prot_XP_016457557.1_51269 or lcl_NW_015929779.1_prot_XP_016477011.1_68789 or lcl_NW_015929779.1_prot_XP_016477012.1_68790 | -
KASI_h3: ketoacyl-(ACP) synthase I | H+, proton + Malonyl-acyl-carrier-protein + [FA0706] 8:0-acp [Octanoyl-(acyl-carrier-protein)] -> CO2, carbon dioxide + holo-[acyl-carrier-protein] + [FA0706] 10:1;O-acp [3-Oxodecanoyl-(acyl-carrier-protein)] | chloroplast | 2.3.1.41 | LOC107763810 or LOC107767494 or LOC107775757 or LOC107784232 or LOC107785228 or LOC107803192 or LOC107822012 or lcl_NW_015798529.1_prot_XP_016460801.1_5387 or lcl_NW_015881483.1_prot_XP_016437790.1_33517 or lcl_NW_015901001.1_prot_XP_016451014.1_45409 or lcl_NW_015936870.1_prot_XP_016482312.1_73549 | 21081696
R04014: dodecanoyl-[acyl-carrier-protein] hydrolase | H2O, water + [FA0706] 12:0-acp [Lauroyl-(acyl-carrier-protein)] <-> H+, proton + holo-[acyl-carrier-protein] + Dodecanoic acid | chloroplast | 3.1.2.21 | LOC107789402 or LOC107816769 | -
ENR_NADH_h4: enoyl-(acyl carrier protein) reductase | NADH + H+, proton + [FA0706] 10:1(2E)-acp [10:1(2E)-acp [trans-Dec-2-enoyl-(acyl-carrier-protein)]] -> NAD+ + [FA0706] 10:0-acp [Decanoyl-(acyl-carrier-protein)] | chloroplast | 1.3.1.9 | LOC107777990 or LOC107779625 or LOC107781379 or LOC107798520 or LOC107809441 or lcl_NW_015797144.1_prot_XP_016453655.1_4736 or lcl_NW_015889332.1_prot_XP_016444017.1_39123 or lcl_NW_015889332.1_prot_XP_016444018.1_39124 or lcl_NW_015889332.1_prot_XP_016444019.1_39125 or lcl_NW_015907422.1_prot_XP_016457557.1_51269 or lcl_NW_015929779.1_prot_XP_016477011.1_68789 or lcl_NW_015929779.1_prot_XP_016477012.1_68790 | -
KASI_h4: ketoacyl-(ACP) synthase I | H+, proton + Malonyl-acyl-carrier-protein + [FA0706] 10:0-acp [Decanoyl-(acyl-carrier-protein)] -> CO2, carbon dioxide + holo-[acyl-carrier-protein] + [FA0706] 12:1;O-acp [3-Oxododecanoyl-(acyl-carrier-protein)] | chloroplast | 2.3.1.41 | LOC107763810 or LOC107767494 or LOC107775757 or LOC107784232 or LOC107785228 or LOC107803192 or LOC107822012 or lcl_NW_015798529.1_prot_XP_016460801.1_5387 or lcl_NW_015881483.1_prot_XP_016437790.1_33517 or lcl_NW_015901001.1_prot_XP_016451014.1_45409 or lcl_NW_015936870.1_prot_XP_016482312.1_73549 | 21081696
R08157: octanoyl-[acyl-carrier protein] hydrolase | H2O, water + [FA0706] 8:0-acp [Octanoyl-(acyl-carrier-protein)] <-> holo-[acyl-carrier-protein] + Octanoic acid | chloroplast | 3.1.2.21 | LOC107789402 or LOC107816769 | -
KAR_h5: 3-oxoacyl-(acyl-carrier-protein) reductase | NADPH + H+, proton + [FA0706] 12:1;O-acp [3-Oxododecanoyl-(acyl-carrier-protein)] -> NADP+ + [FA0706] 12:0;O-acp [(R)-3-Hydroxydodecanoyl-(acyl-carrier-protein)] | chloroplast | 1.1.1.100 | LOC107761555 or LOC107770582 or LOC107787149 or LOC107805249 | -
HAD_h5: 3-hydroxyacyl-(acyl-carrier-protein) dehydratase | [FA0706] 12:0;O-acp [(R)-3-Hydroxydodecanoyl-(acyl-carrier-protein)] -> H2O, water + [FA0706] 12:1(2E)-acp [trans-Dodec-2-enoyl-(acyl-carrier-protein)] | chloroplast | 4.2.1.59 | LOC107792048 or LOC107805007 or LOC107829909 or LOC107830509 or lcl_NW_015857871.1_prot_XP_016513582.1_26109 | 19101548
R08161: hexadecanoyl-[acyl-carrier protein],reduced-ferredoxin:oxygen oxidoreductase (9,10 cis-dehydrogenating) | O2, oxygen + 2 H+, proton + 2 Reduced ferredoxin + [FA0706] 16:0-acp [Hexadecanoyl-[acyl-carrier-protein]] <-> 2 H2O, water + 2 Oxidized ferredoxin + Hexadecenoyl-[acyl-carrier protein] | chloroplast | 1.14.19.2 | LOC107762320 or LOC107774170 or LOC107774635 or LOC107777747 or LOC107790638 or LOC107830822 or lcl_NW_015800118.1_prot_XP_016468080.1_6031 or lcl_NW_015858552.1_prot_XP_016513966.1_26462 or lcl_NW_015876584.1_prot_XP_016436151.1_32041 or lcl_NW_015899168.1_prot_XP_016449133.1_43719 or lcl_NW_015899706.1_prot_XP_016449714.1_44235 or lcl_NW_015903342.1_prot_XP_016453362.1_47496 | -
ENR_NADH_h5: enoyl-(acyl carrier protein) reductase | NADH + H+, proton + [FA0706] 12:1(2E)-acp [trans-Dodec-2-enoyl-(acyl-carrier-protein)] -> NAD+ + [FA0706] 12:0-acp [Lauroyl-(acyl-carrier-protein)] | chloroplast | 1.3.1.9 | LOC107777990 or LOC107779625 or LOC107781379 or LOC107798520 or LOC107809441 or lcl_NW_015797144.1_prot_XP_016453655.1_4736 or lcl_NW_015889332.1_prot_XP_016444017.1_39123 or lcl_NW_015889332.1_prot_XP_016444018.1_39124 or lcl_NW_015889332.1_prot_XP_016444019.1_39125 or lcl_NW_015907422.1_prot_XP_016457557.1_51269 or lcl_NW_015929779.1_prot_XP_016477011.1_68789 or lcl_NW_015929779.1_prot_XP_016477012.1_68790 | -
KASI_h5: ketoacyl-(ACP) synthase I | H+, proton + Malonyl-acyl-carrier-protein + [FA0706] 12:0-acp [Lauroyl-(acyl-carrier-protein)] -> CO2, carbon dioxide + holo-[acyl-carrier-protein] + [FA0706] 14:1;O-acp [3-Oxotetradecanoyl-(acyl-carrier-protein)] | chloroplast | 2.3.1.41 | LOC107763810 or LOC107767494 or LOC107775757 or LOC107784232 or LOC107785228 or LOC107803192 or LOC107822012 or lcl_NW_015798529.1_prot_XP_016460801.1_5387 or lcl_NW_015881483.1_prot_XP_016437790.1_33517 or lcl_NW_015901001.1_prot_XP_016451014.1_45409 or lcl_NW_015936870.1_prot_XP_016482312.1_73549 | 21081696
KAR_h6: 3-oxoacyl-(acyl-carrier-protein) reductase | NADPH + H+, proton + [FA0706] 14:1;O-acp [3-Oxotetradecanoyl-(acyl-carrier-protein)] -> NADP+ + [FA0706] 14:0;O-acp [(3R)-3-Hydroxytetradecanoyl-(acyl-carrier-protein)] | chloroplast | 1.1.1.100 | LOC107761555 or LOC107770582 or LOC107787149 or LOC107805249 | -
HAD_h6: 3-hydroxyacyl-(acyl-carrier-protein) dehydratase | [FA0706] 14:0;O-acp [(3R)-3-Hydroxytetradecanoyl-(acyl-carrier-protein)] -> H2O, water + [FA0706] 14:1(2E)-acp [trans-Tetradec-2-enoyl-(acyl-carrier-protein)] | chloroplast | 4.2.1.59 | LOC107792048 or LOC107805007 or LOC107829909 or LOC107830509 or lcl_NW_015857871.1_prot_XP_016513582.1_26109 | 19101548
ENR_NADH_h6: enoyl-(acyl carrier protein) reductase | NADH + H+, proton + [FA0706] 14:1(2E)-acp [trans-Tetradec-2-enoyl-(acyl-carrier-protein)] -> NAD+ + [FA0706] 14:0-acp [Tetradecanoyl-(acyl-carrier-protein)] | chloroplast | 1.3.1.9 | LOC107777990 or LOC107779625 or LOC107781379 or LOC107798520 or LOC107809441 or lcl_NW_015797144.1_prot_XP_016453655.1_4736 or lcl_NW_015889332.1_prot_XP_016444017.1_39123 or lcl_NW_015889332.1_prot_XP_016444018.1_39124 or lcl_NW_015889332.1_prot_XP_016444019.1_39125 or lcl_NW_015907422.1_prot_XP_016457557.1_51269 or lcl_NW_015929779.1_prot_XP_016477011.1_68789 or lcl_NW_015929779.1_prot_XP_016477012.1_68790 | -
KASI_h6: ketoacyl-(ACP) synthase I | H+, proton + Malonyl-acyl-carrier-protein + [FA0706] 14:0-acp [Tetradecanoyl-(acyl-carrier-protein)] -> CO2, carbon dioxide + holo-[acyl-carrier-protein] + [FA0706] 16:1;O-acp [3-Oxohexadecanoyl-(acyl-carrier-protein)] | chloroplast | 2.3.1.41 | LOC107763810 or LOC107767494 or LOC107775757 or LOC107784232 or LOC107785228 or LOC107803192 or LOC107822012 or lcl_NW_015798529.1_prot_XP_016460801.1_5387 or lcl_NW_015881483.1_prot_XP_016437790.1_33517 or lcl_NW_015901001.1_prot_XP_016451014.1_45409 or lcl_NW_015936870.1_prot_XP_016482312.1_73549 | 21081696
KAR_h7: 3-oxoacyl-(acyl-carrier-protein) reductase | NADPH + H+, proton + [FA0706] 16:1;O-acp [3-Oxohexadecanoyl-(acyl-carrier-protein)] -> NADP+ + [FA0706] 16:0;O-acp [(3R)-3-Hydroxypalmitoyl-(acyl-carrier-protein)] | chloroplast | 1.1.1.100 | LOC107761555 or LOC107770582 or LOC107787149 or LOC107805249 | -
HAD_h7: 3-hydroxyacyl-(acyl-carrier-protein) dehydratase | [FA0706] 16:0;O-acp [(3R)-3-Hydroxypalmitoyl-(acyl-carrier-protein)] -> H2O, water + [FA0706] 16:1(2E)-acp [trans-Hexadec-2-enoyl-(acyl-carrier-protein)] | chloroplast | 4.2.1.59 | LOC107792048 or LOC107805007 or LOC107829909 or LOC107830509 or lcl_NW_015857871.1_prot_XP_016513582.1_26109 | 19101548
ENR_NADH_h7: enoyl-(acyl carrier protein) reductase | NADH + H+, proton + [FA0706] 16:1(2E)-acp [trans-Hexadec-2-enoyl-(acyl-carrier-protein)] -> NAD+ + [FA0706] 16:0-acp [Hexadecanoyl-[acyl-carrier-protein]] | chloroplast | 1.3.1.9 | LOC107777990 or LOC107779625 or LOC107781379 or LOC107798520 or LOC107809441 or lcl_NW_015797144.1_prot_XP_016453655.1_4736 or lcl_NW_015889332.1_prot_XP_016444017.1_39123 or lcl_NW_015889332.1_prot_XP_016444018.1_39124 or lcl_NW_015889332.1_prot_XP_016444019.1_39125 or lcl_NW_015907422.1_prot_XP_016457557.1_51269 or lcl_NW_015929779.1_prot_XP_016477011.1_68789 or lcl_NW_015929779.1_prot_XP_016477012.1_68790 | -
KASII_h: ketoacyl-(ACP) synthase II | H+, proton + Malonyl-acyl-carrier-protein + [FA0706] 16:0-acp [Hexadecanoyl-[acyl-carrier-protein]] -> CO2, carbon dioxide + holo-[acyl-carrier-protein] + [FA0706] 18:1;O-acp [3-Oxostearoyl-(acyl-carrier-protein)] | chloroplast | 2.3.1.179 | LOC107764303 or LOC107767494 or LOC107785228 or LOC107822012 or lcl_NW_015787581.1_prot_XP_016504023.1_177 or lcl_NW_015810221.1_prot_XP_016496110.1_10366 or lcl_NW_015883013.1_prot_XP_016438349.1_34019 or lcl_NW_015911986.1_prot_XP_016461964.1_55237 | -
KAR_h8: 3-oxoacyl-(acyl-carrier-protein) reductase | NADPH + H+, proton + [FA0706] 18:1;O-acp [3-Oxostearoyl-(acyl-carrier-protein)] -> NADP+ + [FA0706] 18:0;O-acp [(R)-3-Hydroxyoctadecanoyl-(acyl-carrier-protein)] | chloroplast | 1.1.1.100 | LOC107761555 or LOC107770582 or LOC107787149 or LOC107805249 | -
HAD_h8: 3-hydroxyacyl-(acyl-carrier-protein) dehydratase | [FA0706] 18:0;O-acp [(R)-3-Hydroxyoctadecanoyl-(acyl-carrier-protein)] -> H2O, water + [FA0706] 18:1(2E)-acp [trans-Octadec-2-enoyl-(acyl-carrier-protein)] | chloroplast | 4.2.1.59 | LOC107792048 or LOC107805007 or LOC107829909 or LOC107830509 or lcl_NW_015857871.1_prot_XP_016513582.1_26109 | 19101548
ENR_NADH_h8: enoyl-(acyl carrier protein) reductase | NADH + H+, proton + [FA0706] 18:1(2E)-acp [trans-Octadec-2-enoyl-(acyl-carrier-protein)] -> NAD+ + [FA0706] 18:0-acp [Stearoyl-(acyl-carrier-protein)] | chloroplast | 1.3.1.9 | LOC107777990 or LOC107779625 or LOC107781379 or LOC107798520 or LOC107809441 or lcl_NW_015797144.1_prot_XP_016453655.1_4736 or lcl_NW_015889332.1_prot_XP_016444017.1_39123 or lcl_NW_015889332.1_prot_XP_016444018.1_39124 or lcl_NW_015889332.1_prot_XP_016444019.1_39125 or lcl_NW_015907422.1_prot_XP_016457557.1_51269 or lcl_NW_015929779.1_prot_XP_016477011.1_68789 or lcl_NW_015929779.1_prot_XP_016477012.1_68790 | -
SAD_h: stearoyl-(acyl-carrier-protein) 9-desaturase | O2, oxygen + 2 H+, proton + 2 Reduced ferredoxin + [FA0706] 18:0-acp [Stearoyl-(acyl-carrier-protein)] -> 2 H2O, water + 2 Oxidized ferredoxin + [FA0706] 18:1(9Z)-acp [Oleoyl-(acyl-carrier-protein)] | chloroplast | 1.14.19.2 | LOC107762320 or LOC107774170 or LOC107774635 or LOC107777747 or LOC107790638 or LOC107830822 or lcl_NW_015800118.1_prot_XP_016468080.1_6031 or lcl_NW_015858552.1_prot_XP_016513966.1_26462 or lcl_NW_015876584.1_prot_XP_016436151.1_32041 or lcl_NW_015899168.1_prot_XP_016449133.1_43719 or lcl_NW_015899706.1_prot_XP_016449714.1_44235 or lcl_NW_015903342.1_prot_XP_016453362.1_47496 | 17072561
KAR_h2: 3-oxoacyl-(acyl-carrier-protein) reductase | NADPH + H+, proton + [FA0706] 6:1;O-acp [3-Oxohexanoyl-(acyl-carrier-protein)] -> NADP+ + [FA0706] 6:0;O-acp [(R)-3-Hydroxyhexanoyl-(acyl-carrier-protein)] | chloroplast | 1.1.1.100 | LOC107761555 or LOC107770582 or LOC107787149 or LOC107805249 | -
HAD_h2: 3-hydroxyacyl-(acyl-carrier-protein) dehydratase | [FA0706] 6:0;O-acp [(R)-3-Hydroxyhexanoyl-(acyl-carrier-protein)] -> H2O, water + [FA0706] 6:1(2E)-acp [trans-Hex-2-enoyl-(acyl-carrier-protein)] | chloroplast | 4.2.1.59 | LOC107792048 or LOC107805007 or LOC107829909 or LOC107830509 or lcl_NW_015857871.1_prot_XP_016513582.1_26109 | 19101548
KAR_h3: 3-oxoacyl-(acyl-carrier-protein) reductase | NADPH + H+, proton + [FA0706] 8:1;O-acp [3-Oxooctanoyl-(acyl-carrier-protein)] -> NADP+ + [FA0706] 8:1;O-acp [(3R)-3-Hydroxyoctanoyl-(acyl-carrier-protein)] | chloroplast | 1.1.1.100 | LOC107761555 or LOC107770582 or LOC107787149 or LOC107805249 | -
HAD_h3: 3-hydroxyacyl-(acyl-carrier-protein) dehydratase | [FA0706] 8:1;O-acp [(3R)-3-Hydroxyoctanoyl-(acyl-carrier-protein)] -> H2O, water + [FA0706] 8:1(2E)-acp [trans-Oct-2-enoyl-(acyl-carrier-protein)] | chloroplast | 4.2.1.59 | LOC107792048 or LOC107805007 or LOC107829909 or LOC107830509 or lcl_NW_015857871.1_prot_XP_016513582.1_26109 | 19101548
KAR_h4: 3-oxoacyl-(acyl-carrier-protein) reductase | NADPH + H+, proton + [FA0706] 10:1;O-acp [3-Oxodecanoyl-(acyl-carrier-protein)] -> NADP+ + [FA0706] 10:0;O-acp [(R)-3-Hydroxydecanoyl-(acyl-carrier-protein)] | chloroplast | 1.1.1.100 | LOC107761555 or LOC107770582 or LOC107787149 or LOC107805249 | -
HAD_h4: 3-hydroxyacyl-(acyl-carrier-protein) dehydratase | [FA0706] 10:0;O-acp [(R)-3-Hydroxydecanoyl-(acyl-carrier-protein)] -> H2O, water + [FA0706] 10:1(2E)-acp [10:1(2E)-acp [trans-Dec-2-enoyl-(acyl-carrier-protein)]] | chloroplast | 4.2.1.59 | LOC107792048 or LOC107805007 or LOC107829909 or LOC107830509 or lcl_NW_015857871.1_prot_XP_016513582.1_26109 | 19101548
KASIII_h: ketoacyl-(ACP) synthase III | [FA0705] CoA 2:0 [Acetyl coenzyme A] + H+, proton + Malonyl-acyl-carrier-protein -> CoA + CO2, carbon dioxide + [FA0706] 4:0-acp [Acetoacetyl-(acyl-carrier-protein)] | chloroplast | 2.3.1.180 | LOC107759958 or LOC107815403 or LOC107828291 | 20547590
R01403: acyl-[acyl-carrier-protein]:NAD+ oxidoreductase | NAD+ + Acyl-[acyl-carrier protein] <-> NADH + H+, proton + trans-2,3-Dehydroacyl-[acyl-carrier protein] | chloroplast | 1.3.1.9 | LOC107777990 or LOC107779625 or LOC107781379 or LOC107798520 or LOC107809441 or lcl_NW_015797144.1_prot_XP_016453655.1_4736 or lcl_NW_015889332.1_prot_XP_016444017.1_39123 or lcl_NW_015889332.1_prot_XP_016444018.1_39124 or lcl_NW_015889332.1_prot_XP_016444019.1_39125 or lcl_NW_015907422.1_prot_XP_016457557.1_51269 or lcl_NW_015929779.1_prot_XP_016477011.1_68789 or lcl_NW_015929779.1_prot_XP_016477012.1_68790 | -
R02767: (3R)-3-hydroxyacyl-[acyl-carrier-protein]:NADP+ oxidoreductase | NADP+ + (3R)-3-Hydroxyacyl-[acyl-carrier protein] -> NADPH + H+, proton + 3-Oxoacyl-[acyl-carrier protein] | chloroplast | 1.1.1.100 | LOC107761555 or LOC107770582 or LOC107787149 or LOC107805249 | -